Cyanoamino acid metabolism in Bacteroides dorei CL02T12C06
Subsystem of AGORA2 Bacteroides dorei CL02T12C06, a genome-scale metabolic model of Bacteroides dorei CL02T12C06, version 2.01. It holds 3 reactions and 6 genes.

reaction | equation | compartment | EC | gene rule | PMID
3CALACL: 3-cyano-L-alanine carboxy-lyase (3-aminopropiononitrile-forming) | L-3-Cyanoalanine + 2 H+ <-> 3-Aminopropiononitrile + CO2 | cytosol | - | GKD17_RS04620 [WP_007837060.1] | -
CGGH: Cyanoglycoside glucohydrolase | Cyanoglucoside + H2O <-> Cyanohydrin + D-glucose | cytosol | - | GKD17_RS19865 [WP_007838854.1] or HMPREF1064_RS13440 or HMPREF1064_RS15140 or GKD17_RS15825 [WP_007832019.1] | -
PACALDOHL: (Z)-phenylacetaldehyde-oxime hydro-lyase | (Z)-Phenylacetaldehyde oxime <-> Benzyl cyanide + H2O | cytosol | - | HMPREF1064_RS02690 | -